A KEGG organism pathway
Organism: Xanthomonas sp. CFBP 8443 (Prokaryotes > Bacteria > other Gammaproteobacteria > Xanthomonas)
Genes are placed on KEGG's reference pathway by orthology. The organism may not use every step.
Only part of this genome's gene assignments is listed here.

Genes
secE (NUG20_05365): preprotein translocase subunit SecE [K03073]
secF (NUG20_08625): preprotein translocase subunit SecF [K03074]
secG (NUG20_08195): preprotein translocase subunit SecG [K03075]
secY (NUG20_05530): preprotein translocase subunit SecY [K03076]
lspA (NUG20_06885): signal peptidase II [K03101; EC 3.4.23.36]
ftsY (NUG20_08395): fused signal recognition particle receptor [K03110]
tatA (NUG20_00485): sec-independent protein translocase protein TatA [K03116]
tatB (NUG20_00480): sec-independent protein translocase protein TatB [K03117]
tatC (NUG20_00475): sec-independent protein translocase protein TatC [K03118]
yajC (NUG20_08615): preprotein translocase subunit YajC [K03210]
yidC (NUG20_21830): YidC/Oxa1 family membrane protein insertase [K03217]

The pathway described above: Protein export - Xanthomonas sp. CFBP 8443
KEGG pathway xaf03060
Class: Genetic Information Processing > Folding, sorting and degradation

The protein export is the active transport of proteins from the cytoplasm to the exterior of the cell, or to the periplasmic compartment in Gram-negative bacteria. The sec dependent pathway is the general protein export system that transports newly synthesized proteins into or across the cell membrane. The translocation channel is formed from a conserved trimeric membrane protein complex, called the Sec61/SecY complex. The twin-arginine translocation (Tat) pathway is another protein transport system that transports folded proteins in bacteria, archaea, and chloroplasts. Many Tat systems comprise three functionally different membrane proteins, TatA, TatB, and TatC, but TatA and TatE seem to have overlapping functions, with TatA having by far the more important role.
